One subsystem of Generated by homology with MetaCyc database (JunGeng/Microbiota-D3), a genome-scale metabolic model of Bacteroides fragilis YCH46: 3 reactions and 2 genes.

1. GTP cyclohydrolase II, EC 3.5.4.25
   GTP + 3 H2O -> 2,5-diamino-6-(5-phospho-D-ribosylamino)pyrimidin-4(3H)-one + formate + diphosphate + 2 H+  (system)
   Genes: YP_097877.1

2. diaminohydroxyphosphoribosylaminopyrimidine deaminase, EC 3.5.4.26
   2,5-diamino-6-(5-phospho-D-ribosylamino)pyrimidin-4(3H)-one + H+ + H2O -> ammonium + 5-amino-6-(5-phospho-D-ribosylamino)uracil  (system)
   Genes: YP_097790.1

3. 5-amino-6-(5-phosphoribosylamino)uracil reductase, EC 1.1.1.193
   5-amino-6-(5-phospho-D-ribosylamino)uracil + NADPH + H+ -> 5-amino-6-(5-phospho-D-ribitylamino)uracil + NADP+  (system)
   Genes: YP_097790.1

Subsystem: toxoflavin biosynthesis